Microbial metabolism in diverse environments - Tropicibacter oceani (part 2 of 2)
KEGG pathway try01120
Organism: Tropicibacter oceani (Prokaryotes > Bacteria > Alphaproteobacteria > Tropicibacter)
Genes are placed on KEGG's reference pathway by orthology. The organism may not use every step.

[Further reactions]
  (Z)-But-2-ene-1,2,3-tricarboxylate <=> (2S,3R)-3-Hydroxybutane-1,2,3-tricarboxylate. (2S,3R)-3-Hydroxybutane-1,2,3-tricarboxylate <=> (Z)-But-2-ene-1,2,3-tricarboxylate + H2O (R04425, EC 4.2.1.99). Catalysed by aconitate hydratase A / 2-methylisocitrate dehydratase: acnA.
  Acetaldehyde <=> Acetate. Acetaldehyde + NAD+ + H2O <=> Acetate + NADH + H+ (R00710, EC 1.2.1.3). Catalysed by aldehyde dehydrogenase (NAD+): QF118_00245, QF118_02130, QF118_04765.
  Glycolaldehyde <=> Glycolate. Glycolaldehyde + NAD+ + H2O <=> Glycolate + NADH + H+ (R01333, EC 1.2.1.21). Catalysed by lactaldehyde dehydrogenase / glycolaldehyde dehydrogenase: QF118_17355.
  Glycolate <=> Glyoxylate. Glycolate + NADP+ <=> Glyoxylate + NADPH + H+ (R00465, EC 1.1.1.79). Catalysed by glyoxylate/hydroxypyruvate reductase: QF118_18530.
  Glycolate <=> Glyoxylate. Glycolate + Oxygen <=> Glyoxylate + Hydrogen peroxide (R00475, EC 1.1.3.15). Catalysed by glycolate dehydrogenase FAD-linked subunit: QF118_02435; glycolate dehydrogenase FAD-binding subunit: QF118_02430; glycolate dehydrogenase iron-sulfur subunit: glcF (QF118_02420).
  Glycolate <=> Glyoxylate. Glycolate + Acceptor <=> Glyoxylate + Reduced acceptor (R00476, EC 1.1.99.14). Catalysed by glycolate dehydrogenase FAD-linked subunit: QF118_02435; glycolate dehydrogenase FAD-binding subunit: QF118_02430; glycolate dehydrogenase iron-sulfur subunit: glcF.
  Glycolate <=> Glyoxylate. Glycolate + NAD+ <=> Glyoxylate + NADH + H+ (R00717, EC 1.1.1.26). Catalysed by glyoxylate reductase: QF118_02690.
  Fumarate + Acetoacetate <=> 4-Fumarylacetoacetate. Acetoacetate + Fumarate <=> 4-Fumarylacetoacetate + H2O (R01364, EC 3.7.1.2). Catalysed by fumarylacetoacetase: fahA (QF118_19480).
  (S)-Malate <=> Glyoxylate. (S)-Malate + CoA <=> Acetyl-CoA + H2O + Glyoxylate (R00472, EC 2.3.3.9). Catalysed by malate synthase: QF118_10775.
  Pyruvate <=> Phosphoenolpyruvate. ATP + Pyruvate <=> ADP + Phosphoenolpyruvate (R00200, EC 2.7.1.40). Catalysed by pyruvate kinase: pyk (QF118_05410).
  Pyruvate <=> Acetyl-CoA. Pyruvate + CoA + NAD+ <=> Acetyl-CoA + CO2 + NADH + H+ (R00209, EC 1.2.1.104). Catalysed by pyruvate dehydrogenase E1 component subunit alpha: pdhA (QF118_11285); pyruvate dehydrogenase E1 component subunit beta: QF118_11275, pdhA (QF118_19420); pyruvate dehydrogenase E1 component: aceE (QF118_01135); dihydrolipoyl dehydrogenase: lpdA (QF118_01125), lpdA (QF118_14925), lpdA (QF118_18750); pyruvate dehydrogenase E2 component (dihydrolipoyllysine-residue acetyltransferase): aceF (QF118_01130), QF118_11265, QF118_19425.
  Pyruvate + Succinate semialdehyde <=> 2,4-Dihydroxyhept-2-enedioate. Succinate semialdehyde + Pyruvate <=> 2,4-Dihydroxyhept-2-enedioate (R01647, EC 4.1.2.52). Catalysed by 4-hydroxy-2-oxoheptanedioate aldolase: QF118_02720, QF118_04125.
  Succinate semialdehyde <=> Succinate. Succinate semialdehyde + NAD+ + H2O <=> Succinate + NADH + H+ (R00713, EC 1.2.1.16). Catalysed by succinate-semialdehyde dehydrogenase / glutarate-semialdehyde dehydrogenase: QF118_02460, QF118_03810.
  Succinate semialdehyde <=> Succinate. Succinate semialdehyde + NADP+ + H2O <=> Succinate + NADPH + H+ (R00714, EC 1.2.1.16, 1.2.1.79). Catalysed by succinate-semialdehyde dehydrogenase / glutarate-semialdehyde dehydrogenase: QF118_02460, QF118_03810.
  (S)-3-Hydroxybutanoyl-CoA <=> Acetoacetyl-CoA. (S)-3-Hydroxybutanoyl-CoA + NADP+ <=> Acetoacetyl-CoA + NADPH + H+ (R01976, EC 1.1.1.157). Catalysed by 3-hydroxybutyryl-CoA dehydrogenase: QF118_06445.
  3-Methyl-cis,cis-hexadienedioate <=> 3-Methylmuconolactone (R09229, EC 5.5.1.1). Catalysed by muconate cycloisomerase: QF118_09360.
  L-Glutamate <=> L-Glutamine. 2 L-Glutamate + NADP+ <=> L-Glutamine + 2-Oxoglutarate + NADPH + H+ (R00114, EC 1.4.1.13). Catalysed by glutamate synthase (NADPH) large chain: gltB; glutamate synthase (NADPH) small chain: QF118_08080.
  L-Glutamate <=> 2-Oxoglutarate. L-Glutamate + NAD+ + H2O <=> 2-Oxoglutarate + Ammonia + NADH + H+ (R00243, EC 1.4.1.3). Catalysed by glutamate dehydrogenase (NAD(P)+): QF118_18315.
  2-Oxoglutarate <=> Succinyl-CoA. 2-Oxoglutarate + CoA + NAD+ <=> Succinyl-CoA + CO2 + NADH + H+ (R08549, EC 1.2.1.105). Catalysed by 2-oxoglutarate dehydrogenase E1 component: QF118_18730; dihydrolipoyl dehydrogenase: lpdA; 2-oxoglutarate dehydrogenase E2 component (dihydrolipoamide succinyltransferase): odhB (QF118_18735).
  4-Aminobutanoate <=> Succinate semialdehyde. 4-Aminobutanoate + 2-Oxoglutarate <=> Succinate semialdehyde + L-Glutamate (R01648, EC 2.6.1.19). Catalysed by 4-aminobutyrate aminotransferase / (S)-3-amino-2-methylpropionate transaminase / 5-aminovalerate transaminase: gabT.
  L-Glutamate <=> L-Glutamyl-tRNA(Glu). tRNA(Glu) + L-Glutamate + ATP <=> L-Glutamyl-tRNA(Glu) + Diphosphate + AMP (R05578, EC 6.1.1.17). Catalysed by glutamyl-tRNA synthetase: gltX (QF118_04295), gltX (QF118_14620).
  5-Aminolevulinate <=> Porphobilinogen. 2 5-Aminolevulinate <=> Porphobilinogen + 2 H2O (R00036, EC 4.2.1.24). Catalysed by porphobilinogen synthase: hemB (QF118_13540).
  Porphobilinogen <=> Hydroxymethylbilane. 4 Porphobilinogen + H2O <=> Hydroxymethylbilane + 4 Ammonia (R00084, EC 2.5.1.61). Catalysed by hydroxymethylbilane synthase: hemC (QF118_07330).
  Hydroxymethylbilane <=> Uroporphyrinogen III. Hydroxymethylbilane <=> Uroporphyrinogen III + H2O (R03165, EC 4.2.1.75). Catalysed by uroporphyrinogen-III synthase: QF118_03040.
  Uroporphyrinogen III <=> Precorrin 2. 2 S-Adenosyl-L-methionine + Uroporphyrinogen III <=> 2 S-Adenosyl-L-homocysteine + Precorrin 2 (R03194, EC 2.1.1.107). Catalysed by uroporphyrin-III C-methyltransferase / precorrin-2 dehydrogenase / sirohydrochlorin ferrochelatase: cobA (QF118_08890); uroporphyrin-III C-methyltransferase: cobA (QF118_11765).
  Precorrin 2 <=> Sirohydrochlorin. Precorrin 2 + NAD+ <=> Sirohydrochlorin + NADH + H+ (R03947, EC 1.3.1.76). Catalysed by uroporphyrin-III C-methyltransferase / precorrin-2 dehydrogenase / sirohydrochlorin ferrochelatase: cobA.
  3-Phospho-D-glycerate <=> 3-Phosphonooxypyruvate. 3-Phospho-D-glycerate + NAD+ <=> 3-Phosphonooxypyruvate + NADH + H+ (R01513, EC 1.1.1.95). Catalysed by D-3-phosphoglycerate dehydrogenase / 2-oxoglutarate reductase: QF118_00750, serA (QF118_14315).
  D-Ribose 5-phosphate <=> 5-Phospho-alpha-D-ribose 1-diphosphate. ATP + D-Ribose 5-phosphate <=> AMP + 5-Phospho-alpha-D-ribose 1-diphosphate (R01049, EC 2.7.6.1). Catalysed by ribose-phosphate pyrophosphokinase: QF118_04430.
  D-Lysine <=> 6-Amino-2-oxohexanoate. D-Lysine + 2-Oxo acid <=> 6-Amino-2-oxohexanoate + D-Amino acid (R02851, EC 2.6.1.21). Catalysed by D-alanine transaminase: QF118_05645.
  L-Serine <=> O-Acetyl-L-serine. L-Serine + Acetyl-CoA <=> O-Acetyl-L-serine + CoA (R00586, EC 2.3.1.30). Catalysed by serine O-acetyltransferase: QF118_02575, cysE (QF118_11260).
  Hydrogen sulfide + O-Acetyl-L-serine <=> Acetate + L-Cysteine. O-Acetyl-L-serine + Hydrogen sulfide <=> L-Cysteine + Acetate (R00897, EC 2.5.1.47). Catalysed by cysteine synthase: QF118_03960, QF118_14735.
  L-Serine <=> 5,10-Methylenetetrahydromethanopterin. L-Serine + 5,6,7,8-Tetrahydromethanopterin <=> 5,10-Methylenetetrahydromethanopterin + Glycine + H2O (R09099, EC 2.1.2.1). Catalysed by glycine hydroxymethyltransferase: glyA, QF118_18610.
  2-Phospho-D-glycerate <=> 3-Phospho-D-glycerate (R01518, EC 5.4.2.12). Catalysed by 2,3-bisphosphoglycerate-independent phosphoglycerate mutase: gpmI (QF118_06200).
  alpha-D-Glucose 6-phosphate <=> beta-D-Fructose 6-phosphate (R02740, EC 5.3.1.9). Catalysed by glucose-6-phosphate isomerase: pgi.
  Homogentisate <=> 4-Maleylacetoacetate. Homogentisate + Oxygen <=> 4-Maleylacetoacetate (R02519, EC 1.13.11.5). Catalysed by homogentisate 1,2-dioxygenase: hmgA (QF118_19485).
  4-Maleylacetoacetate <=> 4-Fumarylacetoacetate (R03181, EC 5.2.1.2). Catalysed by maleylacetoacetate isomerase: maiA (QF118_04210).
  2,5-Dihydroxybenzoate <=> Maleylpyruvate. 2,5-Dihydroxybenzoate + Oxygen <=> Maleylpyruvate (R02656, EC 1.13.11.4). Catalysed by gentisate 1,2-dioxygenase: QF118_04205.
  Maleylpyruvate <=> 3-Fumarylpyruvate (R03868, EC 5.2.1.4). Catalysed by maleylpyruvate isomerase: QF118_04200.
  3-Fumarylpyruvate <=> Fumarate + Pyruvate. 3-Fumarylpyruvate + H2O <=> Fumarate + Pyruvate (R01085, EC 3.7.1.20). Catalysed by fumarylpyruvate hydrolase: QF118_04215.
  3,4-Dihydroxybenzoate <=> 3-Carboxy-cis,cis-muconate. 3,4-Dihydroxybenzoate + Oxygen <=> 3-Carboxy-cis,cis-muconate (R01631, EC 1.13.11.3). Catalysed by protocatechuate 3,4-dioxygenase, alpha subunit: pcaG (QF118_06385); protocatechuate 3,4-dioxygenase, beta subunit: pcaH (QF118_06380).
  Formate <=> CO2. Formate + NAD+ <=> H+ + CO2 + NADH (R00519, EC 1.17.1.9). Catalysed by formate dehydrogenase major subunit: fdhF (QF118_00580), QF118_08410; formate dehydrogenase iron-sulfur subunit: fdh3B (QF118_08415); formate dehydrogenase subunit gamma: QF118_08420; formate dehydrogenase beta subunit: QF118_09540.
  4-Hydroxybenzoate <=> 3,4-Dihydroxybenzoate. 4-Hydroxybenzoate + Oxygen + NADPH + H+ <=> 3,4-Dihydroxybenzoate + NADP+ + H2O (R01298, EC 1.14.13.2). Catalysed by p-hydroxybenzoate 3-monooxygenase: pobA (QF118_06370).
  4-Hydroxybenzoate <=> 4-Hydroxybenzoyl-CoA. ATP + 4-Hydroxybenzoate + CoA <=> AMP + Diphosphate + 4-Hydroxybenzoyl-CoA (R01300, EC 6.2.1.27). Catalysed by 4-hydroxybenzoate-CoA ligase: QF118_10475.
  Benzoyl-CoA <=> 2,3-Epoxy-2,3-dihydrobenzoyl-CoA. Benzoyl-CoA + NADPH + H+ + Oxygen <=> 2,3-Epoxy-2,3-dihydrobenzoyl-CoA + NADP+ + H2O (R09555, EC 1.14.13.208). Catalysed by benzoyl-CoA 2,3-epoxidase subunit A: boxA (QF118_10505); benzoyl-CoA 2,3-epoxidase subunit B: boxB (QF118_10495).
  4-Hydroxybenzoate <=> 4-Hydroxybenzoyl-CoA. 4-Hydroxybenzoyl-CoA + H2O <=> 4-Hydroxybenzoate + CoA (R01301, EC 3.1.2.23). Catalysed by 4-hydroxybenzoyl-CoA thioesterase: QF118_10510.
  Benzoate <=> Benzoyl-CoA. ATP + Benzoate + CoA <=> AMP + Diphosphate + Benzoyl-CoA (R01422, EC 6.2.1.25). Catalysed by 4-hydroxybenzoate-CoA ligase: QF118_10475.
  3-Hydroxybenzoate <=> 2,5-Dihydroxybenzoate. 3-Hydroxybenzoate + Oxygen + NADH + H+ <=> 2,5-Dihydroxybenzoate + NAD+ + H2O (R02589, EC 1.14.13.24). Catalysed by 3-hydroxybenzoate 6-monooxygenase: QF118_04220.
  2,3-Dihydroxytoluene <=> 2-Hydroxy-6-keto-2,4-heptadienoate. 2,3-Dihydroxytoluene + Oxygen <=> 2-Hydroxy-6-keto-2,4-heptadienoate (R04089, EC 1.13.11.2). Catalysed by catechol 2,3-dioxygenase: QF118_00585.
  S-(Hydroxymethyl)glutathione <=> S-Formylglutathione. S-(Hydroxymethyl)glutathione + NAD+ <=> S-Formylglutathione + NADH + H+ (R06983, EC 1.1.1.284). Catalysed by S-(hydroxymethyl)glutathione dehydrogenase / alcohol dehydrogenase: QF118_01195.
  S-Formylglutathione <=> Formate. S-Formylglutathione + H2O <=> Formate + Glutathione (R00527, EC 3.1.2.12). Catalysed by S-formylglutathione hydrolase: fghA (QF118_01290).
  N-Methyl-L-glutamate <=> Formaldehyde. N-Methyl-L-glutamate + Acceptor + H2O <=> L-Glutamate + Formaldehyde + Reduced acceptor (R00609, EC 1.5.99.5). Catalysed by methylglutamate dehydrogenase subunit A: QF118_18295; methylglutamate dehydrogenase subunit B: QF118_18285; methylglutamate dehydrogenase subunit C: QF118_18280; methylglutamate dehydrogenase subunit D: QF118_18275.
  2-Dehydro-3-deoxy-D-gluconate <=> (4S)-4,6-Dihydroxy-2,5-dioxohexanoate. 2-Dehydro-3-deoxy-D-gluconate + NAD+ <=> (4S)-4,6-Dihydroxy-2,5-dioxohexanoate + NADH + H+ (R01542, EC 1.1.1.127). Catalysed by 2-dehydro-3-deoxy-D-gluconate 5-dehydrogenase: QF118_17320.
  L-Aspartate 4-semialdehyde <=> (2S,4S)-4-Hydroxy-2,3,4,5-tetrahydrodipicolinate. L-Aspartate 4-semialdehyde + Pyruvate <=> (2S,4S)-4-Hydroxy-2,3,4,5-tetrahydrodipicolinate + H2O (R10147, EC 4.3.3.7). Catalysed by 4-hydroxy-tetrahydrodipicolinate synthase: dapA (QF118_00395), QF118_04110, QF118_15500.
  5-Hydroxyectoine <=> (2S,3S)-2-Acetamido-3-hydroxy-4-aminobutyrate. 5-Hydroxyectoine + H2O <=> (2S,3S)-2-Acetamido-3-hydroxy-4-aminobutyrate (R13638, EC 3.5.4.44). Catalysed by ectoine hydrolase: QF118_00130.
  2-Oxohept-3-enedioate <=> 2,4-Dihydroxyhept-2-enedioate. 2-Oxohept-3-enedioate + H2O <=> 2,4-Dihydroxyhept-2-enedioate (R04132, EC 4.2.1.-). Catalysed by 2-oxo-hept-3-ene-1,7-dioate hydratase: hpaH (QF118_16595).
  3-Hydroxypimeloyl-CoA <=> 3-Oxopimeloyl-CoA. 3-Hydroxypimeloyl-CoA + NAD+ <=> 3-Oxopimeloyl-CoA + NADH + H+ (R05305, EC 1.1.1.35). Catalysed by 3-hydroxyacyl-CoA dehydrogenase / enoyl-CoA hydratase / 3-hydroxybutyryl-CoA epimerase: QF118_08940; 3-hydroxyacyl-CoA dehydrogenase: QF118_10520, QF118_17970.
  Xanthine <=> Urate. Xanthine + NAD+ + H2O <=> Urate + NADH + H+ (R02103, EC 1.17.1.4). Catalysed by xanthine dehydrogenase small subunit: xdhA (QF118_05820); xanthine dehydrogenase large subunit: xdhB (QF118_05815).
  5-Hydroxyisourate <=> 5-Hydroxy-2-oxo-4-ureido-2,5-dihydro-1H-imidazole-5-carboxylate. 5-Hydroxyisourate + H2O <=> 5-Hydroxy-2-oxo-4-ureido-2,5-dihydro-1H-imidazole-5-carboxylate (R06601, EC 3.5.2.17). Catalysed by 5-hydroxyisourate hydrolase: uraH (QF118_19065).
  (S)-Allantoin <=> Allantoate. (S)-Allantoin + H2O <=> Allantoate (R02425, EC 3.5.2.5). Catalysed by allantoinase: puuE (QF118_19070).
  Urea <=> HCO3- + Ammonia. Urea + 2 H2O <=> HCO3- + 2 Ammonia (R13420, EC 3.5.1.5). Catalysed by urease subunit alpha: ureC (QF118_16680); urease subunit beta: QF118_16695; urease subunit gamma: QF118_16705.
  Ammonia <=> L-Glutamine. ATP + L-Glutamate + Ammonia <=> ADP + Orthophosphate + L-Glutamine (R00253, EC 6.3.1.2). Catalysed by glutamine synthetase: QF118_04050, glnA (QF118_10910), QF118_15900, QF118_15910.
  (S)-Ureidoglycine <=> (S)-Ureidoglycolate. (S)-Ureidoglycine + H2O <=> (S)-Ureidoglycolate + Ammonia (R05554, EC 3.5.3.26). Catalysed by (S)-ureidoglycine aminohydrolase: QF118_19085.
  (S)-Allantoin <=> (R)(-)-Allantoin (R03925, EC 5.1.99.3). Catalysed by allantoin racemase: QF118_19350.
  Acrylic acid <=> Acrylamide. Acrylic acid + Ammonia <=> Acrylamide + H2O (R05551, EC 3.5.1.4). Catalysed by amidase: QF118_04780, QF118_07105.
  Acrylic acid <=> Propanoate (R13556, EC 1.3.-.-). Catalysed by acrylate reductase flavoprotein subunit: QF118_19155.
  3'-Phosphoadenylyl sulfate <=> Adenylyl sulfate. 3'-Phosphoadenylyl sulfate + H2O <=> Adenylyl sulfate + Orthophosphate (R00508, EC 3.1.3.7). Catalysed by 3'(2'), 5'-bisphosphate nucleotidase: cysQ (QF118_02230).
  Sulfite <=> Sulfate. Sulfite + Quinone + H2O <=> Sulfate + Hydroquinone (R11487, EC 1.8.5.6). Catalysed by sulfite dehydrogenase (quinone) subunit SoeA: QF118_02520; sulfite dehydrogenase (quinone) subunit SoeB: QF118_02510; sulfite dehydrogenase (quinone) subunit SoeC: QF118_02505.
  O-Succinyl-L-homoserine + Hydrogen sulfide <=> L-Homocysteine + Succinate (R01288, EC 2.5.1.48, 2.5.1.-). Catalysed by cystathionine gamma-synthase: QF118_13145; O-succinylhomoserine sulfhydrylase: QF118_10130.
  Hydrogen sulfide <=> Polysulfide. n Hydrogen sulfide + n Quinone <=> Polysulfide + n Hydroquinone (R10152, EC 1.8.5.4). Catalysed by sulfide:quinone oxidoreductase: QF118_13090, QF118_14330.
  Thiosulfate <=> Sulfite. Thiosulfate + Cyanide ion <=> Sulfite + Thiocyanate (R01931, EC 2.8.1.1). Catalysed by thiosulfate/3-mercaptopyruvate sulfurtransferase: sseA (QF118_04720).
  2-Dehydro-3-deoxy-L-galactonate <=> (4S)-4,6-Dihydroxy-2,5-dioxohexanoate. 2-Dehydro-3-deoxy-L-galactonate + NAD+ <=> (4S)-4,6-Dihydroxy-2,5-dioxohexanoate + NADH + H+ (R11035, EC 1.1.1.389). Catalysed by 2-dehydro-3-deoxy-L-galactonate 5-dehydrogenase: QF118_17325.
  Parapyruvate <=> Pyruvate. Parapyruvate <=> 2 Pyruvate (R00008, EC 4.1.3.17). Catalysed by 4-hydroxy-4-methyl-2-oxoglutarate aldolase: QF118_09230.
  D-Glucose 1-phosphate <=> UDP-glucose. UTP + D-Glucose 1-phosphate <=> Diphosphate + UDP-glucose (R00289, EC 2.7.7.9). Catalysed by UTP--glucose-1-phosphate uridylyltransferase: galU (QF118_02240).
  UDP-glucose <=> UDP-glucuronate. UDP-glucose + H2O + 2 NAD+ <=> UDP-glucuronate + 2 NADH + 2 H+ (R00286, EC 1.1.1.22). Catalysed by UDPglucose 6-dehydrogenase: QF118_02705, QF118_02810.
  4-Carboxy-4-hydroxy-2-oxoadipate <=> Pyruvate + Oxaloacetate. 4-Carboxy-4-hydroxy-2-oxoadipate <=> Oxaloacetate + Pyruvate (R00350, EC 4.1.3.17). Catalysed by 4-hydroxy-4-methyl-2-oxoglutarate aldolase: QF118_09230.
  O-Phospho-L-serine <=> L-Serine. O-Phospho-L-serine + H2O <=> L-Serine + Orthophosphate (R00582, EC 3.1.3.3). Catalysed by phosphoserine phosphatase: serB (QF118_01335).
  Ethanol <=> Acetaldehyde. Ethanol + NAD+ <=> Acetaldehyde + NADH + H+ (R00754, EC 1.1.1.1). Catalysed by S-(hydroxymethyl)glutathione dehydrogenase / alcohol dehydrogenase: QF118_01195.
  D-Fructose 1-phosphate <=> Glycerone phosphate. D-Fructose 1-phosphate <=> Glycerone phosphate + D-Glyceraldehyde (R02568, EC 4.1.2.13). Catalysed by fructose-bisphosphate aldolase, class I: QF118_14370; fructose-bisphosphate aldolase, class II: QF118_01865.
  alpha-D-Glucose <=> beta-D-Glucose (R01602, EC 5.1.3.3). Catalysed by aldose 1-epimerase: QF118_01990.
  D-Glucono-1,5-lactone <=> D-Gluconic acid. D-Glucono-1,5-lactone + H2O <=> D-Gluconic acid (R01519, EC 3.1.1.17). Catalysed by gluconolactonase: QF118_16005.
  beta-D-Glucose <=> beta-D-Glucose 6-phosphate. ATP + beta-D-Glucose <=> ADP + beta-D-Glucose 6-phosphate (R01600, EC 2.7.1.2). Catalysed by glucokinase: QF118_14000.
  alpha-D-Glucose <=> alpha-D-Glucose 6-phosphate. ATP + alpha-D-Glucose <=> ADP + alpha-D-Glucose 6-phosphate (R01786, EC 2.7.1.2). Catalysed by glucokinase: QF118_14000.
  D-Glucose 1-phosphate <=> alpha-D-Glucose 6-phosphate (R00959, EC 5.4.2.2). Catalysed by phosphoglucomutase: QF118_14005.
  myo-Inositol <=> 2,4,6/3,5-Pentahydroxycyclohexanone. myo-Inositol + NAD+ <=> 2,4,6/3,5-Pentahydroxycyclohexanone + NADH + H+ (R01183, EC 1.1.1.18). Catalysed by myo-inositol 2-dehydrogenase / D-chiro-inositol 1-dehydrogenase: iolG (QF118_01860).
  2,4,6/3,5-Pentahydroxycyclohexanone <=> 3D-3,5/4-Trihydroxycyclohexane-1,2-dione. 2,4,6/3,5-Pentahydroxycyclohexanone <=> 3D-3,5/4-Trihydroxycyclohexane-1,2-dione + H2O (R02782, EC 4.2.1.44). Catalysed by inosose dehydratase: QF118_01890.
  3D-3,5/4-Trihydroxycyclohexane-1,2-dione <=> 5-Deoxy-D-glucuronate. 3D-3,5/4-Trihydroxycyclohexane-1,2-dione + H2O <=> 5-Deoxy-D-glucuronate (R08603, EC 3.7.1.22). Catalysed by 3D-(3,5/4)-trihydroxycyclohexane-1,2-dione acylhydrolase (decyclizing): iolD (QF118_01880).
  5-Deoxy-D-glucuronate <=> 2-Deoxy-5-keto-D-gluconic acid (R08503, EC 5.3.1.30). Catalysed by 5-deoxy-glucuronate isomerase: QF118_01870.
  2-Deoxy-5-keto-D-gluconic acid <=> 2-Deoxy-5-keto-D-gluconic acid 6-phosphate. 2-Deoxy-5-keto-D-gluconic acid + ATP <=> 2-Deoxy-5-keto-D-gluconic acid 6-phosphate + ADP (R05661, EC 2.7.1.92). Catalysed by 5-dehydro-2-deoxygluconokinase: iolC (QF118_01875).
  Pyridoxamine <=> Pyridoxal. Pyridoxamine + H2O + Oxygen <=> Pyridoxal + Ammonia + Hydrogen peroxide (R01710, EC 1.4.3.5). Catalysed by pyridoxamine 5'-phosphate oxidase: pdxH (QF118_13420).
  Pyridoxine <=> Pyridoxal. Pyridoxine + Oxygen <=> Pyridoxal + Hydrogen peroxide (R01711, EC 1.4.3.5). Catalysed by pyridoxamine 5'-phosphate oxidase: pdxH.
  O-Phospho-L-homoserine <=> L-Threonine. O-Phospho-L-homoserine + H2O <=> L-Threonine + Orthophosphate (R01466, EC 4.2.3.1). Catalysed by threonine synthase: thrC (QF118_16460).
  L-Threonine <=> Glycine. L-Threonine <=> Glycine + Acetaldehyde (R00751, EC 4.1.2.48). Catalysed by threonine aldolase: QF118_05495.
  L-Homoserine <=> L-Aspartate 4-semialdehyde. L-Homoserine + NAD+ <=> L-Aspartate 4-semialdehyde + NADH + H+ (R01773, EC 1.1.1.3). Catalysed by homoserine dehydrogenase: QF118_17545.
  L-Homoserine <=> L-Aspartate 4-semialdehyde. L-Homoserine + NADP+ <=> L-Aspartate 4-semialdehyde + NADPH + H+ (R01775, EC 1.1.1.3). Catalysed by homoserine dehydrogenase: QF118_17545.
  L-Homoserine <=> O-Succinyl-L-homoserine. Succinyl-CoA + L-Homoserine <=> CoA + O-Succinyl-L-homoserine (R01777, EC 2.3.1.46). Catalysed by homoserine O-succinyltransferase/O-acetyltransferase: metA (QF118_12015).
  L-Rhamnose <=> L-Rhamnulose (R02437, EC 5.3.1.14). Catalysed by L-rhamnose isomerase: QF118_17915.
  (S)-Lactaldehyde <=> (S)-Lactate. (S)-Lactaldehyde + NAD+ + H2O <=> (S)-Lactate + NADH + H+ (R01446, EC 1.2.1.22). Catalysed by lactaldehyde dehydrogenase / glycolaldehyde dehydrogenase: QF118_17355.
  2-Dehydro-3-deoxy-L-rhamnonate <=> 2,4-Diketo-3-deoxy-L-fuconate. 2-Dehydro-3-deoxy-L-rhamnonate + NAD+ <=> 2,4-Diketo-3-deoxy-L-fuconate + NADH + H+ (R11339, EC 1.1.1.401). Catalysed by 2-dehydro-3-deoxy-L-rhamnonate dehydrogenase (NAD+): QF118_02135.
  2,4-Diketo-3-deoxy-L-fuconate <=> (S)-Lactate. 2,4-Diketo-3-deoxy-L-fuconate + H2O <=> (S)-Lactate + Pyruvate (R10691, EC 3.7.1.26). Catalysed by 2,4-didehydro-3-deoxy-L-rhamnonate hydrolase: QF118_09305.
  D-Mannonate <=> D-Fructuronate. D-Mannonate + NAD+ <=> D-Fructuronate + NADH + H+ (R02454, EC 1.1.1.57). Catalysed by fructuronate reductase: QF118_05110.
  epsilon-Caprolactone <=> 6-Hydroxyhexanoic acid. epsilon-Caprolactone + H2O <=> 6-Hydroxyhexanoic acid (R03751, EC 3.1.1.17). Catalysed by gluconolactonase: QF118_16005.
  N-Succinyl-LL-2,6-diaminoheptanedioate <=> LL-2,6-Diaminoheptanedioate. N-Succinyl-LL-2,6-diaminoheptanedioate + H2O <=> Succinate + LL-2,6-Diaminoheptanedioate (R02734, EC 3.5.1.18). Catalysed by succinyl-diaminopimelate desuccinylase: QF118_02075, dapE (QF118_06245).
  LL-2,6-Diaminoheptanedioate <=> meso-2,6-Diaminoheptanedioate (R02735, EC 5.1.1.7). Catalysed by diaminopimelate epimerase: dapF (QF118_01390).
  meso-2,6-Diaminoheptanedioate <=> L-Lysine. meso-2,6-Diaminoheptanedioate <=> L-Lysine + CO2 (R00451, EC 4.1.1.20). Catalysed by diaminopimelate decarboxylase: QF118_02925, lysA (QF118_03880).
  2-Carboxy-2,5-dihydro-5-oxofuran-2-acetate <=> 3-Carboxy-cis,cis-muconate (R03307, EC 5.5.1.2). Catalysed by 3-carboxy-cis,cis-muconate cycloisomerase: QF118_04800.
  2-Carboxy-2,5-dihydro-5-oxofuran-2-acetate <=> 2-Oxo-2,3-dihydrofuran-5-acetate. 2-Carboxy-2,5-dihydro-5-oxofuran-2-acetate <=> 2-Oxo-2,3-dihydrofuran-5-acetate + CO2 (R03470, EC 4.1.1.44). Catalysed by 4-carboxymuconolactone decarboxylase: pcaC (QF118_06375), QF118_11510, QF118_16975.
  3-Hydroxy-3-(4-methylpent-3-en-1-yl)glutaryl-CoA <=> 7-Methyl-3-oxo-6-octenoyl-CoA. 3-Hydroxy-3-(4-methylpent-3-en-1-yl)glutaryl-CoA <=> 7-Methyl-3-oxo-6-octenoyl-CoA + Acetate (R08090, EC 4.1.3.4). Catalysed by hydroxymethylglutaryl-CoA lyase: QF118_11405.
  (2E)-5-Methylhexa-2,4-dienoyl-CoA <=> 3-Hydroxy-5-methylhex-4-enoyl-CoA. (2E)-5-Methylhexa-2,4-dienoyl-CoA + H2O <=> 3-Hydroxy-5-methylhex-4-enoyl-CoA (R08093, EC 4.2.1.17). Catalysed by 3-hydroxyacyl-CoA dehydrogenase / enoyl-CoA hydratase / 3-hydroxybutyryl-CoA epimerase: QF118_08940.
  3-Hydroxy-5-methylhex-4-enoyl-CoA <=> 5-Methyl-3-oxo-4-hexenoyl-CoA. 3-Hydroxy-5-methylhex-4-enoyl-CoA + NAD+ <=> 5-Methyl-3-oxo-4-hexenoyl-CoA + NADH + H+ (R08094, EC 1.1.1.35). Catalysed by 3-hydroxyacyl-CoA dehydrogenase / enoyl-CoA hydratase / 3-hydroxybutyryl-CoA epimerase: QF118_08940.
  (S)-4-Hydroxymandelate <=> 4-Hydroxyphenylglyoxylate. (S)-4-Hydroxymandelate + Acceptor <=> 4-Hydroxyphenylglyoxylate + Reduced acceptor (R04160, EC 1.1.99.31). Catalysed by (S)-mandelate dehydrogenase: QF118_09660.
  O-Phospho-L-serine <=> 3-Phosphonooxypyruvate. O-Phospho-L-serine + 2-Oxoglutarate <=> 3-Phosphonooxypyruvate + L-Glutamate (R04173, EC 2.6.1.52). Catalysed by phosphoserine aminotransferase: QF118_14310.
  2,3,4,5-Tetrahydrodipicolinate <=> (2S,4S)-4-Hydroxy-2,3,4,5-tetrahydrodipicolinate. 2,3,4,5-Tetrahydrodipicolinate + NAD+ + H2O <=> (2S,4S)-4-Hydroxy-2,3,4,5-tetrahydrodipicolinate + NADH + H+ (R04198, EC 1.17.1.8). Catalysed by 4-hydroxy-tetrahydrodipicolinate reductase: dapB (QF118_00445).
  2,3,4,5-Tetrahydrodipicolinate <=> (2S,4S)-4-Hydroxy-2,3,4,5-tetrahydrodipicolinate. 2,3,4,5-Tetrahydrodipicolinate + NADP+ + H2O <=> (2S,4S)-4-Hydroxy-2,3,4,5-tetrahydrodipicolinate + NADPH + H+ (R04199, EC 1.17.1.8). Catalysed by 4-hydroxy-tetrahydrodipicolinate reductase: dapB.
  3-Chloro-cis,cis-muconate <=> Protoanemonin. 3-Chloro-cis,cis-muconate <=> Protoanemonin + Hydrochloric acid + CO2 (R05390, EC 5.5.1.1). Catalysed by muconate cycloisomerase: QF118_09360.
  Protoanemonin <=> cis-Acetylacrylate. Protoanemonin + H2O <=> cis-Acetylacrylate (R05510, EC 3.1.1.45). Catalysed by carboxymethylenebutenolidase: yghX (QF118_18240).
  2,3,4,5-Tetrahydrodipicolinate <=> N-Succinyl-2-L-amino-6-oxoheptanedioate. Succinyl-CoA + 2,3,4,5-Tetrahydrodipicolinate + H2O <=> CoA + N-Succinyl-2-L-amino-6-oxoheptanedioate (R04365, EC 2.3.1.117). Catalysed by 2,3,4,5-tetrahydropyridine-2,6-dicarboxylate N-succinyltransferase: dapD (QF118_06265).
  N-Succinyl-LL-2,6-diaminoheptanedioate <=> N-Succinyl-2-L-amino-6-oxoheptanedioate. N-Succinyl-LL-2,6-diaminoheptanedioate + 2-Oxoglutarate <=> N-Succinyl-2-L-amino-6-oxoheptanedioate + L-Glutamate (R04475, EC 2.6.1.17). Catalysed by acetylornithine/N-succinyldiaminopimelate aminotransferase: QF118_17455.
  cis-4-Carboxymethylenebut-2-en-4-olide <=> 2-Maleylacetate. cis-4-Carboxymethylenebut-2-en-4-olide + H2O <=> 2-Maleylacetate (R03893, EC 3.1.1.45). Catalysed by carboxymethylenebutenolidase: yghX.
  3-Sulfocatechol <=> 2-Hydroxymuconate. 3-Sulfocatechol + Oxygen + H2O <=> 2-Hydroxymuconate + Sulfite (R07795, EC 1.13.11.2). Catalysed by catechol 2,3-dioxygenase: QF118_00585.
  Ethanol <=> Acetaldehyde. Ethanol + 2 Ferricytochrome c <=> 2 Ferrocytochrome c + Acetaldehyde + 2 H+ (R05198, EC 1.1.2.8). Catalysed by alcohol dehydrogenase (cytochrome c): QF118_12805.
  2-Chloroethanol <=> Chloroacetaldehyde. 2-Chloroethanol + 2 Ferricytochrome c <=> Chloroacetaldehyde + 2 Ferrocytochrome c + 2 H+ (R05285, EC 1.1.2.8). Catalysed by alcohol dehydrogenase (cytochrome c): QF118_12805.
  Chloroacetaldehyde <=> Chloroacetic acid. Chloroacetaldehyde + NAD+ + H2O <=> Chloroacetic acid + NADH + H+ (R05286, EC 1.2.1.3). Catalysed by aldehyde dehydrogenase (NAD+): QF118_00245, QF118_02130, QF118_04765.
  Chloroacetic acid <=> Glycolate. Chloroacetic acid + H2O <=> Glycolate + Hydrochloric acid (R05287, EC 3.8.1.2, 3.8.1.3). Catalysed by 2-haloacid dehalogenase: QF118_04825; haloacetate dehalogenase: QF118_02100.
  4-Methylmuconolactone <=> 3-Methyl-cis,cis-hexadienedioate (R05300, EC 5.5.1.1). Catalysed by muconate cycloisomerase: QF118_09360.
  trans-3-Chloro-2-propene-1-ol <=> trans-3-Chloroallyl aldehyde. trans-3-Chloro-2-propene-1-ol + NAD+ <=> trans-3-Chloroallyl aldehyde + NADH + H+ (R05233, EC 1.1.1.1). Catalysed by S-(hydroxymethyl)glutathione dehydrogenase / alcohol dehydrogenase: QF118_01195.
  trans-3-Chloroallyl aldehyde <=> trans-3-Chloroacrylic acid. trans-3-Chloroallyl aldehyde + H2O <=> trans-3-Chloroacrylic acid + 2 H+ (R05237, EC 1.2.1.3). Catalysed by aldehyde dehydrogenase (NAD+): QF118_00245, QF118_02130, QF118_04765.
  cis-3-Chloro-2-propene-1-ol <=> cis-3-Chloroallyl aldehyde. cis-3-Chloro-2-propene-1-ol + NAD+ <=> cis-3-Chloroallyl aldehyde + NADH + H+ (R05234, EC 1.1.1.1). Catalysed by S-(hydroxymethyl)glutathione dehydrogenase / alcohol dehydrogenase: QF118_01195.
  cis-3-Chloroallyl aldehyde <=> cis-3-Chloroacrylic acid. cis-3-Chloroallyl aldehyde + H2O <=> cis-3-Chloroacrylic acid + 2 H+ (R05238, EC 1.2.1.3). Catalysed by aldehyde dehydrogenase (NAD+): QF118_00245, QF118_02130, QF118_04765.
  3-Vinylcatechol <=> 2-Hydroxy-6-oxoocta-2,4,7-trienoate. 3-Vinylcatechol + Oxygen <=> 2-Hydroxy-6-oxoocta-2,4,7-trienoate (R05404, EC 1.13.11.2). Catalysed by catechol 2,3-dioxygenase: QF118_00585.
  3-(3-Hydroxyphenyl)propanoic acid <=> 3-(2,3-Dihydroxyphenyl)propanoate. 3-(3-Hydroxyphenyl)propanoic acid + Oxygen + NADH + H+ <=> 3-(2,3-Dihydroxyphenyl)propanoate + H2O + NAD+ (R06786, EC 1.14.13.127). Catalysed by 3-(3-hydroxy-phenyl)propionate hydroxylase: QF118_19470.
  Phenylpropanoate <=> cis-3-(Carboxy-ethyl)-3,5-cyclo-hexadiene-1,2-diol. Phenylpropanoate + Oxygen + NADH + H+ <=> cis-3-(Carboxy-ethyl)-3,5-cyclo-hexadiene-1,2-diol + NAD+ (R06782, EC 1.14.12.19). Catalysed by 3-phenylpropionate/trans-cinnamate dioxygenase ferredoxin reductase component: QF118_05015.
  4-Chlorocatechol <=> 5-Chloro-2-hydroxymuconic semialdehyde. 4-Chlorocatechol + Oxygen <=> 5-Chloro-2-hydroxymuconic semialdehyde (R05406, EC 1.13.11.2). Catalysed by catechol 2,3-dioxygenase: QF118_00585.
  cis-2-Chloro-4-carboxymethylenebut-2-en-1,4-olide <=> 2-Chloromaleylacetate. cis-2-Chloro-4-carboxymethylenebut-2-en-1,4-olide + H2O <=> 2-Chloromaleylacetate (R05511, EC 3.1.1.45). Catalysed by carboxymethylenebutenolidase: yghX.
  trans-4-Carboxymethylenebut-2-en-4-olide <=> 2-Maleylacetate. trans-4-Carboxymethylenebut-2-en-4-olide + H2O <=> 2-Maleylacetate (R06838, EC 3.1.1.45). Catalysed by carboxymethylenebutenolidase: yghX.
  Urea-1-carboxylate <=> CO2. Urea-1-carboxylate + H2O <=> 2 CO2 + 2 Ammonia (R00005, EC 3.5.1.54). Catalysed by allophanate hydrolase: QF118_16260.
  D-Mannonate <=> 2-Dehydro-3-deoxy-D-gluconate. D-Mannonate <=> 2-Dehydro-3-deoxy-D-gluconate + H2O (R05606, EC 4.2.1.8). Catalysed by mannonate dehydratase: uxuA (QF118_05105); mannonate dehydratase: QF118_18940.
  Ferulate <=> Feruloyl-CoA. Ferulate + CoA + ATP <=> Feruloyl-CoA + Products of ATP breakdown (R05744, EC 6.2.1.34). Catalysed by trans-feruloyl-CoA synthase: QF118_10470.
  2,5-Dichloro-carboxymethylenebut-2-en-4-olide <=> 2,5-Dichloro-4-oxohex-2-enedioate. 2,5-Dichloro-carboxymethylenebut-2-en-4-olide + H2O <=> 2,5-Dichloro-4-oxohex-2-enedioate (R06835, EC 3.1.1.45). Catalysed by carboxymethylenebutenolidase: yghX.
  1-Hydroxymethylnaphthalene <=> 1-Naphthaldehyde. 1-Hydroxymethylnaphthalene + NAD+ <=> 1-Naphthaldehyde + NADH + H+ (R06917, EC 1.1.1.1). Catalysed by S-(hydroxymethyl)glutathione dehydrogenase / alcohol dehydrogenase: QF118_01195.
  (2-Naphthyl)methanol <=> 2-Naphthaldehyde. (2-Naphthyl)methanol + NAD+ <=> 2-Naphthaldehyde + NADH + H+ (R06927, EC 1.1.1.1). Catalysed by S-(hydroxymethyl)glutathione dehydrogenase / alcohol dehydrogenase: QF118_01195.
  2-Phenylacetamide <=> Phenylacetic acid. 2-Phenylacetamide + H2O <=> Phenylacetic acid + Ammonia (R02540, EC 3.5.1.4). Catalysed by amidase: QF118_04780, QF118_07105.
  (S)-Mandelate <=> alpha-Oxo-benzeneacetic acid. (S)-Mandelate + FMN <=> alpha-Oxo-benzeneacetic acid + Reduced FMN (R07664, EC 1.1.99.31). Catalysed by (S)-mandelate dehydrogenase: QF118_09660.
  Benzamide <=> Benzoate. Benzamide + H2O <=> Benzoate + Ammonia (R05590, EC 3.5.1.4). Catalysed by amidase: QF118_04780, QF118_07105.
  5-Fluoromuconolactone <=> 2-Maleylacetate. 5-Fluoromuconolactone + H2O <=> 2-Maleylacetate + Hydrofluoric acid (R08120, EC 3.1.1.45). Catalysed by carboxymethylenebutenolidase: yghX.
  3-Fluoro-cis,cis-muconate <=> 4-Fluoromuconolactone (R08116, EC 5.5.1.1). Catalysed by muconate cycloisomerase: QF118_09360.
  4-Fluoromuconolactone <=> 2-Maleylacetate. 4-Fluoromuconolactone + H2O <=> 2-Maleylacetate + Hydrofluoric acid (R08121, EC 3.1.1.45). Catalysed by carboxymethylenebutenolidase: yghX.
  2-Dehydro-3-deoxy-L-fuconate <=> 2,4-Diketo-3-deoxy-L-fuconate. 2-Dehydro-3-deoxy-L-fuconate + NAD+ <=> 2,4-Diketo-3-deoxy-L-fuconate + NADH + H+ (R10690, EC 1.1.1.434). Catalysed by 2-dehydro-3-deoxy-L-fuconate 4-dehydrogenase: QF118_09255.
  2,3,5-Trichlorodienelactone <=> 2,3,5-Trichloromaleylacetate. 2,3,5-Trichlorodienelactone + H2O <=> 2,3,5-Trichloromaleylacetate (R09136, EC 3.1.1.45). Catalysed by carboxymethylenebutenolidase: yghX.
  3-Chloro-2-methyldienelactone <=> 3-Chloro-2-methylmaleylacetate. 3-Chloro-2-methyldienelactone + H2O <=> 3-Chloro-2-methylmaleylacetate (R09220, EC 3.1.1.45). Catalysed by carboxymethylenebutenolidase: yghX.
  2-Chloro-5-methyl-cis-dienelactone <=> 2-Chloro-5-methylmaleylacetate. 2-Chloro-5-methyl-cis-dienelactone + H2O <=> 2-Chloro-5-methylmaleylacetate (R09222, EC 3.1.1.45). Catalysed by carboxymethylenebutenolidase: yghX.
  D-erythro-3-Hydroxyaspartate <=> Glyoxylate + Glycine. D-erythro-3-Hydroxyaspartate <=> Glycine + Glyoxylate (R09718, EC 4.1.3.41). Catalysed by 3-hydroxy-D-aspartate aldolase: QF118_19080.
  1D-chiro-Inositol <=> 1-Keto-D-chiro-inositol. 1D-chiro-Inositol + NAD+ <=> 1-Keto-D-chiro-inositol + NADH + H+ (R09951, EC 1.1.1.369). Catalysed by myo-inositol 2-dehydrogenase / D-chiro-inositol 1-dehydrogenase: iolG.

[Other genes on the map]
  QF118_00740: RbsD/FucU domain-containing protein [K02431; EC 5.1.3.29]
  QF118_09960: 2Fe-2S iron-sulfur cluster-binding protein [K04755]
  QF118_19000: cupin domain-containing protein [K26933; EC 4.2.99.25]
  QF118_06390: 3-keto-5-aminohexanoate cleavage protein [K27848; EC 2.3.1.318]

[Modules complete in this genome]
  Ectoine biosynthesis, aspartate => ectoine (M00033)
  Pentose phosphate pathway, non-oxidative phase, fructose-6P => ribose-5P (M00007)
  Entner-Doudoroff pathway, glucose-6P => glyceraldehyde-3P + pyruvate (M00008)
  Ethylmalonyl pathway (M00373)
  Assimilatory nitrate reduction, nitrate => ammonia (M00531)
  Sulfur oxidation, SOX system, thiosulfate => sulfate (M00595)
  Phosphate acetyltransferase-acetate kinase pathway, acetyl-CoA => acetate (M00579)
  CAM (Crassulacean acid metabolism), light (M00169)
